Lipopolysaccharide Biosynthesis / Recycling in an organism or community that the file does not name
Subsystem of 1018_or_mb1_mdr_rdr_dp_mb2_lib_bz_fix (JorgeAEP/JorgeEspejel_MasterThesis), a genome-scale metabolic model of an organism or community that the file does not name. It holds 11 reactions and 9 genes.
The model file names no subsystems; reactions are grouped by the subsystem or pathway that their identifiers have in BiGG, VMH, KEGG or MetaCyc, so a group may be only a fragment of its pathway.

- D-Arabinose 5-phosphate + H2O + Phosphoenolpyruvate → 3-Deoxy-D-manno-octulosonate 8-phosphate + Phosphate in the cytosol. 3-deoxy -D-manno-octulosonic -acid 8-phosphate synthase (EC 2.5.1.55), encoded by ALHEKM_02781.
- H2O + 3-Deoxy-D-manno-octulosonate 8-phosphate → 3-Deoxy-D-manno-2-octulosonate + Phosphate in the cytosol. 3-deoxy-manno-octulosonate-8-phosphatase (EC 3.1.3.45), encoded by ALHEKM_06512.
- CTP + 3-Deoxy-D-manno-2-octulosonate → CMP-3-deoxy-D-manno-octulosonate + Diphosphate in the cytosol. 3-deoxy-manno-octulosonate cytidylyltransferase (EC 2.7.7.38), encoded by ALHEKM_03394.
- CMP-3-deoxy-D-manno-octulosonate + 2,3,2'3'-Tetrakis(beta-hydroxymyristoyl)-D-glucosaminyl-1,6-beta-D-glucosamine 1,4'-bisphosphate → CMP + H+ + KDO-lipid IV(A) in the cytosol. 3-deoxy-D-manno-octulosonic acid transferase (EC 2.4.99.12), no gene assigned.
- CMP-3-deoxy-D-manno-octulosonate + KDO-lipid IV(A) → CMP + H+ + KDO(2)-lipid IV(A) in the cytosol. 3-deoxy-D-manno-octulosonic acid transferase (EC 2.4.99.13), no gene assigned.
- (R)-3-Hydroxytetradecanoyl-[acyl-carrier protein] + UDP-N-acetyl-D-glucosamine ⇌ Acyl carrier protein + UDP-3-O-(3-hydroxytetradecanoyl)-N-acetylglucosamine in the cytosol. UDP-N-acetylglucosamine acyltransferase (EC 2.3.1.129), encoded by ALHEKM_03364 or (ALHEKM_02151 and ALHEKM_03364).
- H2O + UDP-3-O-(3-hydroxytetradecanoyl)-N-acetylglucosamine → Acetate + UDP-3-O-(3-hydroxytetradecanoyl)-D-glucosamine in the cytosol. UDP-3-O-acetylglucosamine deacetylase (EC 3.5.1.108), encoded by ALHEKM_05488.
- (R)-3-Hydroxytetradecanoyl-[acyl-carrier protein] + UDP-3-O-(3-hydroxytetradecanoyl)-D-glucosamine → Acyl carrier protein + H+ + UDP-2,3-bis(3-hydroxytetradecanoyl)glucosamine in the cytosol. UDP-3-O-(3-hydroxymyristoyl)glucosamine acyltransferase (EC 2.3.1.191), encoded by ALHEKM_03362.
- 2,3-Bis(3-hydroxytetradecanoyl)-beta-D-glucosaminyl 1-phosphate + UDP-2,3-bis(3-hydroxytetradecanoyl)glucosamine → H+ + Lipid A Disaccharide + UDP in the cytosol. Lipid A disaccaride synthase (EC 2.4.1.182), no gene assigned.
- ATP + Lipid A Disaccharide → ADP + H+ + 2,3,2'3'-Tetrakis(beta-hydroxymyristoyl)-D-glucosaminyl-1,6-beta-D-glucosamine 1,4'-bisphosphate in the cytosol. Tetraacyldisaccharide 4'kinase (EC 2.7.1.130), encoded by ALHEKM_03396.
- H2O + UDP-2,3-bis(3-hydroxytetradecanoyl)glucosamine → 2 H+ + 2,3-Bis(3-hydroxytetradecanoyl)-beta-D-glucosaminyl 1-phosphate + UMP in the cytosol. UDP-sugar hydrolase (EC 3.6.1.54), encoded by ALHEKM_03145.

Genes: ALHEKM_03394, ALHEKM_06512, ALHEKM_02781, ALHEKM_03396, ALHEKM_03362, ALHEKM_03364, ALHEKM_02151, ALHEKM_05488, ALHEKM_03145